# Phosphatidylcholine Biosynthesis PC(22:5(4Z,7Z,10Z,13Z,16Z)/22:5(4Z,7Z,10Z,13Z,16Z)) (SMP0080850, PW081866)

Organism: Bos taurus
Category: Metabolite Pathway / Metabolic
Propagated by homology from SMP0014935

## Summary
Phosphatidylcholines (PC) are a class of phospholipids that incorporate a phosphocholine headgroup into a diacylglycerol backbone. They are the most abundant phospholipid in eukaryotic cell membranes and has both structural and signalling roles. In eukaryotes, there exist two phosphatidylcholine biosynthesis pathways: the Kennedy pathway and the methylation pathway. The Kennedy pathway begins with the direct phosphorylation of free choline into phosphocholine followed by conversion into CDP-choline and subsequently phosphatidylcholine. It is the major synthesis route in animals. The methylation pathway involves the 3 successive methylations of phosphatidylethanolamine to form phosphatidylcholine. The first reaction of the Kennedy pathway involves the cytosol-localized enzyme choline/ethanolamine kinase catalyzing the conversion of choline into phosphocholine. Second, choline-phosphate cytidylyltransferase, localized to the endoplasmic reticulum membrane, catalyzes the conversion of phosphocholine to CDP-choline. Last, choline/ethanolaminephosphotransferase catalyzes phosphatidylcholine biosynthesis from CDP-choline. It requires either magnesium or manganese ions as cofactors. A parallel Kennedy pathway forms phosphatidylethanolamine from ethanolamine - the only difference being a different enzyme, ethanolamine-phosphate cytidylyltransferase, catalyzing the second step. Phosphatidylethanolamine is also synthesized from phosphatidylserine in the mitochondrial membrane by phosphatidylserine decarboxylase. Phosphatidylethanolamine funnels into the methylation pathway in which phosphatidylethanolamine N-methyltransferase (PEMT) then catalyzes three sequential N-methylation steps to convert phosphatidylethanolamine to phosphatidylcholine. PEMT uses S-adenosyl-L-methionine as a methyl donor.

## Proteins
Phosphatidylethanolamine N-methyltransferase (PEMT, Q7YRH6); Phosphatidylserine decarboxylase proenzyme, mitochondrial (PISD, Q58DH2); Ethanolamine-phosphate cytidylyltransferase (PCYT2, Q5EA75); Choline kinase alpha (CHKA, F1MI39); Ethanolaminephosphotransferase 1 (SELENOI, Q17QM4)

## Metabolites
Adenosine diphosphate; Adenosine triphosphate; CDP-Choline; CDP-Ethanolamine; Carbon dioxide; Choline; Cytidine monophosphate; Cytidine triphosphate; DG(22:5(4Z,7Z,10Z,13Z,16Z)/22:5(4Z,7Z,10Z,13Z,16Z)/0:0); Ethanolamine; Hydrogen Ion; O-Phosphoethanolamine; PC(22:5(4Z,7Z,10Z,13Z,16Z)/22:5(4Z,7Z,10Z,13Z,16Z)); PE(22:5(4Z,7Z,10Z,13Z,16Z)/22:5(4Z,7Z,10Z,13Z,16Z)); PE-NMe(22:5(4Z,7Z,10Z,13Z,16Z)/22:5(4Z,7Z,10Z,13Z,16Z)); PE-NMe2(22:5(4Z,7Z,10Z,13Z,16Z)/22:5(4Z,7Z,10Z,13Z,16Z)); PS(22:5(4Z,7Z,10Z,13Z,16Z)/22:5(4Z,7Z,10Z,13Z,16Z)); Phosphorylcholine; Pyrophosphate; S-Adenosylhomocysteine; S-Adenosylmethionine

## Steps
1. PS(22:5(4Z,7Z,10Z,13Z,16Z)/22:5(4Z,7Z,10Z,13Z,16Z)) => PE(22:5(4Z,7Z,10Z,13Z,16Z)/22:5(4Z,7Z,10Z,13Z,16Z)) + Carbon dioxide; enzyme: Phosphatidylserine decarboxylase proenzyme, mitochondrial (PISD)
2. Transport: PE(22:5(4Z,7Z,10Z,13Z,16Z)/22:5(4Z,7Z,10Z,13Z,16Z)) [Endoplasmic Reticulum Membrane] => PE(22:5(4Z,7Z,10Z,13Z,16Z)/22:5(4Z,7Z,10Z,13Z,16Z)) [Mitochondrial membrane]
3. Transport: PE(22:5(4Z,7Z,10Z,13Z,16Z)/22:5(4Z,7Z,10Z,13Z,16Z)) [Mitochondrial Inner Membrane] => PE(22:5(4Z,7Z,10Z,13Z,16Z)/22:5(4Z,7Z,10Z,13Z,16Z)) [Mitochondrial membrane]
4. PE(22:5(4Z,7Z,10Z,13Z,16Z)/22:5(4Z,7Z,10Z,13Z,16Z)) + S-Adenosylmethionine => S-Adenosylhomocysteine + PE-NMe(22:5(4Z,7Z,10Z,13Z,16Z)/22:5(4Z,7Z,10Z,13Z,16Z)); enzyme: Phosphatidylethanolamine N-methyltransferase (PEMT)
5. PE-NMe(22:5(4Z,7Z,10Z,13Z,16Z)/22:5(4Z,7Z,10Z,13Z,16Z)) + S-Adenosylmethionine => S-Adenosylhomocysteine + PE-NMe2(22:5(4Z,7Z,10Z,13Z,16Z)/22:5(4Z,7Z,10Z,13Z,16Z)); enzyme: Phosphatidylethanolamine N-methyltransferase (PEMT); EC 2.1.1.71
6. PE-NMe2(22:5(4Z,7Z,10Z,13Z,16Z)/22:5(4Z,7Z,10Z,13Z,16Z)) + S-Adenosylmethionine => S-Adenosylhomocysteine + PC(22:5(4Z,7Z,10Z,13Z,16Z)/22:5(4Z,7Z,10Z,13Z,16Z)); enzyme: Phosphatidylethanolamine N-methyltransferase (PEMT); EC 2.1.1.71
7. Transport: PC(22:5(4Z,7Z,10Z,13Z,16Z)/22:5(4Z,7Z,10Z,13Z,16Z)) [Endoplasmic Reticulum Membrane] => PC(22:5(4Z,7Z,10Z,13Z,16Z)/22:5(4Z,7Z,10Z,13Z,16Z)) [Mitochondrial membrane]
8. Ethanolamine + Adenosine triphosphate => Adenosine diphosphate + Hydrogen Ion + O-Phosphoethanolamine; enzyme: Choline kinase alpha (CHKA); EC 2.7.1.82
9. Cytidine triphosphate + O-Phosphoethanolamine => CDP-Ethanolamine + Pyrophosphate; enzyme: Ethanolamine-phosphate cytidylyltransferase (PCYT2); EC 2.7.7.14
10. CDP-Ethanolamine + DG(22:5(4Z,7Z,10Z,13Z,16Z)/22:5(4Z,7Z,10Z,13Z,16Z)/0:0) => Cytidine monophosphate + PE(22:5(4Z,7Z,10Z,13Z,16Z)/22:5(4Z,7Z,10Z,13Z,16Z)); enzyme: Ethanolaminephosphotransferase 1 (SELENOI)
11. Choline + Adenosine triphosphate => Adenosine diphosphate + Phosphorylcholine; enzyme: Choline kinase alpha (CHKA)
12. Cytidine triphosphate + Phosphorylcholine => CDP-Choline + Pyrophosphate; enzyme: Ethanolamine-phosphate cytidylyltransferase (PCYT2); EC 2.7.7.15
13. CDP-Choline + DG(22:5(4Z,7Z,10Z,13Z,16Z)/22:5(4Z,7Z,10Z,13Z,16Z)/0:0) => Cytidine monophosphate + Hydrogen Ion + PC(22:5(4Z,7Z,10Z,13Z,16Z)/22:5(4Z,7Z,10Z,13Z,16Z)); enzyme: Ethanolaminephosphotransferase 1 (SELENOI)

## References
PMID 16305752, PMID 19393038, PMID 6859873